glycine biosynthesis II in Candidatus Kerfeldbacteria bacterium RIFCSPHIGHO2_12_FULL_48_17
Subsystem of 1798542.0 (lanl/friendlyNets), a genome-scale metabolic model of Candidatus Kerfeldbacteria bacterium RIFCSPHIGHO2_12_FULL_48_17. It holds 3 reactions.
The model file names no subsystems; reactions are grouped by the subsystem or pathway that their identifiers have in BiGG, VMH, KEGG or MetaCyc, so a group may be only a fragment of its pathway.

- DIHYDROLIPOYL-GCVH + NAD → PROTEIN-LIPOYLLYSINE + NADH + H+ in the cytosol. RXN-8629 (EC 1.8.1.4), no gene assigned.
- Glycine + H+ + PROTEIN-LIPOYLLYSINE → CO2 + AMINOMETHYLDIHYDROLIPOYL-GCVH in the cytosol. glycine:H-protein-lipoyllysine oxidoreductase (decarboxylating, acceptor-amino-methylating) (EC 1.4.4.2), no gene assigned.
- AMINOMETHYLDIHYDROLIPOYL-GCVH + Tetrahydrofolate → NH3 + 5-10-Methylenetetrahydrofolate + DIHYDROLIPOYL-GCVH in the cytosol. [protein]-8-S-aminomethyldihydrolipoyllysine:tetrahydrofolate aminomethyltransferase (ammonia-forming) (EC 2.1.2.10), no gene assigned.